A KEGG organism pathway
Organism: Mycobacterium tuberculosis variant africanum (Prokaryotes > Bacteria > Actinomycetota > Mycobacterium)
Derived from the reference map by orthology, which does not show that the pathway is active here.

Reaction sequence 1 (genes listed for only part of it):
1) Phosphoenolpyruvate + D-Erythrose 4-phosphate => 2-Dehydro-3-deoxy-D-arabino-heptonate 7-phosphate. Phosphoenolpyruvate + D-Erythrose 4-phosphate + H2O <=> 2-Dehydro-3-deoxy-D-arabino-heptonate 7-phosphate + Orthophosphate (R01826, EC 2.5.1.54). Catalysed by 3-deoxy-7-phosphoheptulonate synthase: aroG (MAF_21890).
2) 2-Dehydro-3-deoxy-D-arabino-heptonate 7-phosphate => 3-Dehydroquinate. 2-Dehydro-3-deoxy-D-arabino-heptonate 7-phosphate <=> 3-Dehydroquinate + Orthophosphate (R03083, EC 4.2.3.4). Catalysed by 3-dehydroquinate synthase: aroB (MAF_25540).
3) 3-Dehydroquinate <=> 3-Dehydroshikimate. 3-Dehydroquinate <=> 3-Dehydroshikimate + H2O (R03084, EC 4.2.1.10). Catalysed by 3-dehydroquinate dehydratase II: aroD (MAF_25530).
4) 3-Dehydroshikimate <=> Shikimate. Reaction R02413. No gene is listed for this step.
5) Shikimate => Shikimate 3-phosphate. ATP + Shikimate <=> ADP + Shikimate 3-phosphate (R02412, EC 2.7.1.71). Catalysed by shikimate kinase: aroK (MAF_25550).
6) Shikimate 3-phosphate <=> 5-O-(1-Carboxyvinyl)-3-phosphoshikimate. Phosphoenolpyruvate + Shikimate 3-phosphate <=> Orthophosphate + 5-O-(1-Carboxyvinyl)-3-phosphoshikimate (R03460, EC 2.5.1.19). Catalysed by 3-phosphoshikimate 1-carboxyvinyltransferase: aroA (MAF_32390).
7) 5-O-(1-Carboxyvinyl)-3-phosphoshikimate => Chorismate. 5-O-(1-Carboxyvinyl)-3-phosphoshikimate <=> Chorismate + Orthophosphate (R01714, EC 4.2.3.5). Catalysed by chorismate synthase: aroF (MAF_25560).

Reaction sequence 2:
1) Chorismate => Anthranilate. Chorismate + Ammonia <=> Anthranilate + Pyruvate + H2O (R00985, EC 4.1.3.27). Catalysed by anthranilate synthase component I: trpE (MAF_16210). Alternatively: Chorismate + L-Glutamine <=> Anthranilate + Pyruvate + L-Glutamate (R00986, EC 4.1.3.27). Catalysed by anthranilate synthase component I: trpE.
2) Anthranilate <=> N-(5-Phospho-D-ribosyl)anthranilate. N-(5-Phospho-D-ribosyl)anthranilate + Diphosphate <=> Anthranilate + 5-Phospho-alpha-D-ribose 1-diphosphate (R01073, EC 2.4.2.18). Catalysed by anthranilate phosphoribosyltransferase: trpD (MAF_22030).
3) N-(5-Phospho-D-ribosyl)anthranilate <=> 1-(2-Carboxyphenylamino)-1-deoxy-D-ribulose 5-phosphate (R03509, EC 5.3.1.24). Catalysed by phosphoribosyl isomerase A: hisA (MAF_16150).
4) 1-(2-Carboxyphenylamino)-1-deoxy-D-ribulose 5-phosphate <=> Indoleglycerol phosphate. 1-(2-Carboxyphenylamino)-1-deoxy-D-ribulose 5-phosphate <=> Indoleglycerol phosphate + CO2 + H2O (R03508, EC 4.1.1.48). Catalysed by indole-3-glycerol phosphate synthase: trpC (MAF_16230).
5) Indoleglycerol phosphate <=> L-Tryptophan. L-Serine + Indoleglycerol phosphate <=> L-Tryptophan + D-Glyceraldehyde 3-phosphate + H2O (R02722, EC 4.2.1.20). Catalysed by tryptophan synthase alpha chain: trpA (MAF_16250); tryptophan synthase beta chain: trpB (MAF_16240).

Reaction sequence 3:
1) Chorismate <=> Prephenate (R01715, EC 5.4.99.5). Catalysed by chorismate mutase: MAF_09570, MAF_19070.
2) Prephenate => Phenylpyruvate. Prephenate <=> Phenylpyruvate + H2O + CO2 (R01373, EC 4.2.1.51). Catalysed by prephenate dehydratase: pheA (MAF_38530).
3) Phenylpyruvate <=> L-Phenylalanine. L-Phenylalanine + 2-Oxoglutarate <=> Phenylpyruvate + L-Glutamate (R00694, EC 2.6.1.9). Catalysed by histidinol-phosphate aminotransferase: hisC1 (MAF_16120), cobC (MAF_22430), hisC2 (MAF_37870).

Reaction sequence 4:
1) Chorismate <=> Prephenate. Reaction R01715 (MAF_09570, MAF_19070), as in step 1 of reaction sequence 3.
2) Prephenate <=> 3-(4-Hydroxyphenyl)pyruvate. Prephenate + NAD+ <=> 3-(4-Hydroxyphenyl)pyruvate + CO2 + NADH + H+ (R01728, EC 1.3.1.12). Catalysed by prephenate dehydrogenase: tyrA (MAF_37670).
3) 3-(4-Hydroxyphenyl)pyruvate <=> L-Tyrosine. L-Tyrosine + 2-Oxoglutarate <=> 3-(4-Hydroxyphenyl)pyruvate + L-Glutamate (R00734, EC 2.6.1.9). Catalysed by histidinol-phosphate aminotransferase: hisC1, cobC, hisC2.

Further reactions:
  L-Arogenate => L-Phenylalanine. L-Arogenate <=> L-Phenylalanine + H2O + CO2 (R00691, EC 4.2.1.51). Catalysed by prephenate dehydratase: pheA.
  Indoleglycerol phosphate <=> Indole. Indoleglycerol phosphate <=> Indole + D-Glyceraldehyde 3-phosphate (R02340, EC 4.2.1.20). Catalysed by tryptophan synthase alpha chain: trpA; tryptophan synthase beta chain: trpB.
  Indole => L-Tryptophan. L-Serine + Indole <=> L-Tryptophan + H2O (R00674, EC 4.2.1.20). Catalysed by tryptophan synthase alpha chain: trpA; tryptophan synthase beta chain: trpB.

Name of this pathway: Phenylalanine, tyrosine and tryptophan biosynthesis - Mycobacterium tuberculosis variant africanum
KEGG pathway maf00400
Class: Metabolism > Amino acid metabolism
